A KEGG organism pathway
Organism: Clostridium botulinum Ba4 (Prokaryotes > Bacteria > Clostridia > Clostridium)
The steps and any description are KEGG's general ones. This genome's genes are matched to them by orthology.

## Reaction sequence 1 (genes listed for only part of it)
Step 1: L-Threonine => 2-Oxobutanoate. L-Threonine <=> 2-Oxobutanoate + Ammonia (R00996, EC 4.3.1.19). Catalysed by threonine dehydratase: ilvA (CLJ_B3814).
Step 2: 2-Oxobutanoate => (S)-2-Aceto-2-hydroxybutanoate. Reaction R08648. No gene is listed for this step.
Step 3: (S)-2-Aceto-2-hydroxybutanoate <=> (R)-3-Hydroxy-3-methyl-2-oxopentanoate. Reaction R05069. No gene is listed for this step.
Step 4: (R)-3-Hydroxy-3-methyl-2-oxopentanoate <=> (R)-2,3-Dihydroxy-3-methylpentanoate. Reaction R05068. No gene is listed for this step.
Step 5: (R)-2,3-Dihydroxy-3-methylpentanoate => (S)-3-Methyl-2-oxopentanoic acid. (R)-2,3-Dihydroxy-3-methylpentanoate <=> (S)-3-Methyl-2-oxopentanoic acid + H2O (R05070, EC 4.2.1.9). Catalysed by dihydroxy-acid dehydratase: ilvD (CLJ_B0345).
Step 6: (S)-3-Methyl-2-oxopentanoic acid => L-Isoleucine. L-Isoleucine + 2-Oxoglutarate <=> (S)-3-Methyl-2-oxopentanoic acid + L-Glutamate (R02199, EC 2.6.1.42). Catalysed by branched-chain amino acid aminotransferase: ilvE (CLJ_B0953), CLJ_B2983.

## Further reactions
  (R)-2,3-Dihydroxy-3-methylbutanoate => 3-Methyl-2-oxobutanoic acid. (R)-2,3-Dihydroxy-3-methylbutanoate <=> 3-Methyl-2-oxobutanoic acid + H2O (R04441, EC 4.2.1.9). Catalysed by dihydroxy-acid dehydratase: ilvD.
  3-Methyl-2-oxobutanoic acid => L-Valine. L-Valine + 2-Oxoglutarate <=> 3-Methyl-2-oxobutanoic acid + L-Glutamate (R01214, EC 2.6.1.42). Catalysed by branched-chain amino acid aminotransferase: ilvE, CLJ_B2983.
  L-Leucine <=> 4-Methyl-2-oxopentanoate. L-Leucine + 2-Oxoglutarate <=> 4-Methyl-2-oxopentanoate + L-Glutamate (R01090, EC 2.6.1.42). Catalysed by branched-chain amino acid aminotransferase: ilvE, CLJ_B2983.

The pathway described above: Valine, leucine and isoleucine biosynthesis - Clostridium botulinum Ba4
KEGG pathway cbi00290
Class: Metabolism > Amino acid metabolism
